CMP phosphorylation in an organism or community that the file does not name
Subsystem of GCA_010120595.1 (dienerlab/2026_strain_course), a genome-scale metabolic model of an organism or community that the file does not name. It holds 15 reactions and 3 genes.

reaction | equation | compartment | EC | gene rule | PMID
ATP:2'-deoxy-5-hydroxymethylcytidine-5'-diphosphate phosphotransferase | ATP + 2'-Deoxy-5-hydroxymethylcytidine-5'-diphosphate <-> ADP + 2'-Deoxy-5-hydroxymethylcytidine-5'-triphosphate | cytosol | 2.7.4.6 | CP038020_1_1501 | -
ATP:UDP phosphotransferase | ATP + UDP <-> ADP + UTP | cytosol | 2.7.4.6 | CP038020_1_1501 | -
ATP:UMP phosphotransferase | H+ + ATP + UMP <-> ADP + UDP | cytosol | 2.7.4.22, 2.7.4.14 | CP038020_1_1668 or CP038020_1_891 | -
ATP:GDP phosphotransferase | ATP + GDP <-> ADP + GTP | cytosol | 2.7.4.6 | CP038020_1_1501 | -
ATP:nucleoside-diphosphate phosphotransferase | ATP + NDP <-> ADP + NTP | cytosol | 2.7.4.6 | CP038020_1_1501 | -
ATP:CMP phosphotransferase | H+ + ATP + CMP -> ADP + CDP | cytosol | 2.7.4.22, 2.7.4.14 | CP038020_1_1668 or CP038020_1_891 | -
ATP:CDP phosphotransferase | ATP + CDP <-> ADP + CTP | cytosol | 2.7.4.6 | CP038020_1_1501 | -
ATP:IDP phosphotransferase | ATP + IDP <-> ADP + ITP | cytosol | 2.7.4.6 | CP038020_1_1501 | -
ATP:dADP phosphotransferase | ATP + dADP <-> ADP + dATP | cytosol | 2.7.4.6 | CP038020_1_1501 | -
ATP:dCMP phosphotransferase | H+ + ATP + dCMP <-> ADP + dCDP | cytosol | 2.7.4.22, 2.7.4.14 | CP038020_1_1668 or CP038020_1_891 | -
ATP:dCDP phosphotransferase | ATP + dCDP <-> ADP + dCTP | cytosol | 2.7.4.6 | CP038020_1_1501 | -
ATP:dGDP phosphotransferase | ATP + dGDP <-> ADP + dGTP | cytosol | 2.7.4.6 | CP038020_1_1501 | -
ATP:dTDP phosphotransferase | ATP + dTDP <-> ADP + TTP | cytosol | 2.7.4.6 | CP038020_1_1501 | -
ATP:dUDP phosphotransferase | ATP + dUDP <-> ADP + dUTP | cytosol | 2.7.4.6 | CP038020_1_1501 | -
ATP:dIDP phosphotransferase | ATP + dIDP <-> ADP + dITP | cytosol | 2.7.4.6 | CP038020_1_1501 | -